seleno-amino acid detoxification and volatilization I in an organism or community that the file does not name
Subsystem of bsubtilis (hollowjellyfish0405/GEM-Analysis-gapseq-AlphaGEM-Zebrafish), a genome-scale metabolic model of an organism or community that the file does not name. It holds 4 reactions and 3 genes.

1. L-methionine methanethiol-lyase (deaminating;2-oxobutanoate-forming), EC 4.4.1.11
   H2O + L-Methionine -> NH3 + MTTL + 2-Oxobutyrate  (cytosol)
   Genes: sp_O05394_O05394 or sp_O31631_O31631 or sp_O31632_O31632

2. Selenomethionine methanethiol-lyase (deaminating), EC 4.4.1.1, 4.2.1.15
   H2O + Selenomethionine <-> NH3 + 2-Oxobutyrate + Methaneselenol  (cytosol)
   Genes: sp_O05394_O05394 or sp_O31631_O31631 or sp_O31632_O31632

3. L-methionine methanethiol-lyase, EC 4.4.1.11
   L-Methionine <-> MTTL + 2-Aminobut-2-enoate  (cytosol)
   Genes: sp_O05394_O05394 or sp_O31631_O31631 or sp_O31632_O31632

4. 2-Aminobut-2-enoate aminohydrolase (spontaneous), EC 4.4.1.1, 4.2.1.15
   H2O + 2-Aminobut-2-enoate -> NH3 + 2-Oxobutyrate  (cytosol)
   Genes: sp_O05394_O05394 or sp_O31631_O31631 or sp_O31632_O31632

Genes: sp_O05394_O05394, sp_O31631_O31631, sp_O31632_O31632